Complex Alcohol Metabolism in Saccharomyces cerevisiae S288C
Subsystem of CEN.PK113-7D (cdanielmachado/yeast_36_strains), a genome-scale metabolic model of Saccharomyces cerevisiae S288C. It holds 26 reactions and 18 genes.
The model file names no subsystems; reactions are grouped by the subsystem or pathway that their identifiers have in BiGG, VMH, KEGG or MetaCyc, so a group may be only a fragment of its pathway.

- 3-Carboxy-2-hydroxy-4-methylpentanoate + S-Adenosyl-L-methionine => 3 isopropylmalate methyl ester + S-Adenosyl-L-homocysteine in the cytosol. 3 Isopropylmalate 3 methyltransferase, encoded by TMT1 [YER175C].
- 3-Methyl-2-oxobutanoate + H+ => 2 methylpropanal + CO2 in the cytosol. 3 Methyl 2 oxobutanoate decarboxylase (EC 4.1.1.72), encoded by PDC1 [YLR044C] or PDC5 [YLR134W] or (PDC6 [YGR087C] and PDC6 [YGR087C]).
- 2 methylpropanal + H+ + NADH => Isobutyl alcohol + NAD+ in the cytosol. Aldehyde dehydrogenase  isobutyl alcohol  NAD (EC 1.1.1.1), encoded by ADH1 [YOL086C] or ADH5 [YBR145W] or ADH4 [YGL256W] or SFA1 [YDL168W] or ADH2 [YMR303C].
- Acetyl-CoA + Isobutyl alcohol => CoA + Isobutyl acetate in the cytosol. Alcohol Acetyltransferase  isobutyl alcohol, encoded by ATF1 [YOR377W] or ATF2 [YGR177C].
- H2O + Isobutyl acetate => Acetate + H+ + Isobutyl alcohol in the cytosol. Isobutyl acetate hydrolyzing esterase (EC 3.1), encoded by IAH1 [YOR126C].
- 2 methylpropanal + H+ + NADPH => Isobutyl alcohol + NADP+ in the cytosol. Aldehyde dehydrogenase  isobutyl alcohol  NADP (EC 1.1.1, 1.1.1.1, 1.1.1.21), encoded by CSG2 [YBR036C] or ADH6 [YMR318C].
- (S)-3-Methyl-2-oxopentanoate + H+ => 2 methylbutyraldehyde + CO2 in the cytosol. 3 Methyl 2 oxopentanoate decarboxylase (EC 4.1.1.72), encoded by PDC6 [YGR087C] or THI3 [YDL080C] or PDC1 [YLR044C] or PDC5 [YLR134W] or ARO10 [YDR380W].
- 2 methylbutyraldehyde + H+ + NADH => 2 methyl 1 butanol + NAD+ in the cytosol. Aldehyde dehydrogenase  2 methylbutanol  NAD (EC 1.1.1.1, 1.1.1.2), encoded by ADH4 [YGL256W] or ADH2 [YMR303C] or ADH5 [YBR145W] or SFA1 [YDL168W] or ADH1 [YOL086C].
- 2 methyl 1 butanol + Acetyl-CoA => 2 methylbutyl acetate + CoA in the cytosol. Alcohol Acetyltransferase  2 methylbutanol, encoded by ATF1 [YOR377W] or ATF2 [YGR177C].
- 2 methylbutyraldehyde + H+ + NADPH => 2 methyl 1 butanol + NADP+ in the cytosol. Aldehyde dehydrogenase  2 methylbutanol  NADP (EC 1.1.1.2, 1.1.1.21), encoded by ADH6 [YMR318C] or YPR1 [YDR368W] or CSG2 [YBR036C].
- 4-Methyl-2-oxopentanoate + H+ => 3 Methylbutanal + CO2 in the cytosol. 4 Methyl 2 oxopentanoate decarboxylase (EC 4.1.1.1), encoded by THI3 [YDL080C] or ARO10 [YDR380W].
- 3 Methylbutanal + H+ + NADH => Isoamyl alcohol + NAD+ in the cytosol. Aldehyde dehydrogenase  isoamyl alcohol  NAD (EC 1.1.1.1, 1.1.1.265), encoded by ADH1 [YOL086C] or ADH4 [YGL256W] or SFA1 [YDL168W] or ADH2 [YMR303C] or ADH5 [YBR145W].
- Acetyl-CoA + Isoamyl alcohol => CoA + Isoamyl acetate in the cytosol. Alcohol Acetyltransferase  isoamyl alcohol (EC 2.3.1.84), encoded by ATF1 [YOR377W] or ATF2 [YGR177C].
- H2O + Isoamyl acetate => Acetate + H+ + Isoamyl alcohol in the cytosol. Isoamyl acetate hydrolyzing esterase (EC 3.1), encoded by IAH1 [YOR126C].
- 3 Methylbutanal + H+ + NADPH => Isoamyl alcohol + NADP+ in the cytosol. Aldehyde dehydrogenase  isoamyl alcohol  NADP (EC 1.1.1.265), encoded by ADH6 [YMR318C] or CSG2 [YBR036C].
- 2 methylbutyraldehyde + H+ + NADH => 2 methyl 1 butanol + NAD+ in the mitochondria. Aldehyde dehydrogenase  2 methylbutanol  NAD   mitochondrial (EC 1.1.1.1, 1.1.1.2), encoded by ADH3 [YMR083W].
- 2 methylpropanal + H+ + NADH => Isobutyl alcohol + NAD+ in the mitochondria. Aldehyde dehydrogenase  isobutyl alcohol  NAD   mitochondrial (EC 1.1.1.1), encoded by ADH3 [YMR083W].
- 3 Methylbutanal + H+ + NADH => Isoamyl alcohol + NAD+ in the mitochondria. Aldehyde dehydrogenase  isoamyl alcohol  NAD   mitochondrial (EC 1.1.1.1, 1.1.1.265), encoded by ADH3 [YMR083W].
- H+ + NADH + Phenylacetaldehyde => 2 phenylethanol + NAD+ in the cytosol. Aldehyde dehydrogenase  2 phenylethanol  NAD (EC 1.1.1.1, 1.1.1.90), encoded by ADH1 [YOL086C] or ADH2 [YMR303C] or ADH4 [YGL256W] or SFA1 [YDL168W] or ADH5 [YBR145W].
- 2 phenylethanol + Acetyl-CoA => CoA + Phenethyl acetate in the cytosol. Alcohol Acetyltransferase  Phenylethanol alcohol (EC 2.3.1.224), encoded by ATF1 [YOR377W] or ATF2 [YGR177C].
- H+ + NADH + Phenylacetaldehyde => 2 phenylethanol + NAD+ in the mitochondria. Aldehyde dehydrogenase  2 phenylethanol  NAD   mitochondrial (EC 1.1.1.1, 1.1.1.90), encoded by ADH3 [YMR083W].
- H+ + NADPH + Phenylacetaldehyde => 2 phenylethanol + NADP+ in the cytosol. Aldehyde dehydrogenase  2 phenylethanol  NADP (EC 1.1.1, 1.1.1.21), encoded by ADH6 [YMR318C] or CSG2 [YBR036C].
- H+ + Indole 3 acetaldehyde + NADH => Indole 3 ethanol + NAD+ in the cytosol. Aldehyde dehydrogenase  tryptophol  NAD (EC 1.1.1.190), encoded by ADH5 [YBR145W] or SFA1 [YDL168W] or ADH4 [YGL256W] or ADH2 [YMR303C] or ADH1 [YOL086C].
- H+ + Indole 3 acetaldehyde + NADH => Indole 3 ethanol + NAD+ in the mitochondria. Aldehyde dehydrogenase  tryptophol  NAD   mitochondrial (EC 1.1.1.190), encoded by ADH3 [YMR083W].
- Acetic ester + H2O => Acetate + Ethanol + H+ in the cytosol. Ethyl acetate hydrolyzing esterase, encoded by IAH1 [YOR126C].
- Acetyl-CoA + Ethanol => Acetic ester + CoA in the cytosol. Alcohol Acetyltransferase  ethanol, encoded by ATF1 [YOR377W] or ATF2 [YGR177C].

Genes: TMT1, PDC1, PDC5, PDC6, THI3, ARO10, IAH1, ADH4, ADH2, ADH5, SFA1, ADH1, ADH3, ADH6, YPR1, CSG2, ATF1, ATF2